SGB_010 (petemeng/metagenomics-best-practices): L-cysteine biosynthesis II (tRNA-dependent)
Organism: an organism or community that the file does not name
3 reactions and 3 genes.

1. Aminoacyl-tRNA aminoacylhydrolase, EC 3.1.1.29
   H2O + N-Substituted aminoacyl-tRNA ⇌ H+ + tRNA + N-Substituted amino acid  (cytosol)
   Genes: SGB_010__k141_54018_9
   KEGG R04238; MetaNetX MNXR108752

2. O-phospho-L-serine:tRNA(Cys) ligase (AMP-forming), EC 6.1.1.27
   ATP + phosphoserine + tRNA(Cys) → PPi + H+ + AMP + O-Phosphoseryl-tRNA(Cys)  (cytosol)
   Genes: SGB_010__k141_57727_40
   KEGG R08576; MetaNetX MNXR112108

3. Cys-tRNA synthase, EC 2.5.1.73
   H2O + O-Phosphoseryl-tRNA(Cys) + H2S → Phosphate + L-Cysteine + tRNA(Cys)  (cytosol)
   Genes: SGB_010__k141_57727_57

Genes: SGB_010__k141_54018_9, SGB_010__k141_57727_40, SGB_010__k141_57727_57